1600.0 (lanl/friendlyNets), a genome-scale metabolic model of Lactobacillus acetotolerans: subsystems with one or two reactions
The model file names no subsystems; reactions are grouped by the subsystem or pathway that their identifiers have in BiGG, VMH, KEGG or MetaCyc, so a group may be only a fragment of its pathway.

Methane metabolism
- D-fructose-6-phosphate + ATP => D-fructose-1,6-bisphosphate + ADP + H+ in the cytosol. ATP:D-fructose-6-phosphate 1-phosphotransferase (EC 2.7.1.11), encoded by QJD73657.1.
- D-fructose-1,6-bisphosphate <=> Glycerone-phosphate + Glyceraldehyde3-phosphate in the cytosol. D-fructose-1,6-bisphosphate D-glyceraldehyde-3-phosphate-lyase (glycerone-phosphate-forming) (EC 4.1.2.13), encoded by QJD73832.1.

(aminomethyl)phosphonate degradation
- H2O + PPi => 2 Phosphate + H+ in the cytosol. diphosphate phosphohydrolase (EC 3.6.1.1), encoded by QJD73624.1.

Vitamin B6 metabolism
- Pyridoxamine phosphate + H2O + O2 => NH3 + Pyridoxal phosphate + H2O2 in the cytosol. Pyridoxamine-5'-phosphate:oxygen oxidoreductase (deaminating) (EC 1.4.3.5), encoded by QJD73156.1.
- Pyridoxine phosphate + O2 => Pyridoxal phosphate + H2O2 in the cytosol. Pyridoxine 5-phosphate:oxygen oxidoreductase (deaminating) (EC 1.4.3.5), encoded by QJD73156.1.

Taurine and hypotaurine metabolism
- Acetate + ATP <=> ADP + Acetylphosphate in the cytosol. ATP:acetate phosphotransferase (EC 2.7.2.1, 2.7.2.15), encoded by QJD73328.1.
- Phosphate + Acetyl-CoA <=> CoA + Acetylphosphate in the cytosol. acetyl-CoA:phosphate acetyltransferase (EC 2.3.1.8), encoded by QJD73296.1.

Phenylalanine metabolism
- Acetaldehyde + NAD + CoA <=> NADH + Acetyl-CoA + H+ in the cytosol. acetaldehyde:NAD+ oxidoreductase (CoA-acetylating) (EC 1.2.1.10), encoded by QJD73091.1 or QJD73148.1 or QJD73091.1.
- 2-Oxoglutarate + L-Phenylalanine <=> Phenylpyruvate + L-Glutamate in the cytosol. L-Phenylalanine:2-oxoglutarate aminotransferase (EC 2.6.1.1, 2.6.1.5, 2.6.1.57), encoded by QJD73116.1.

Fatty Acid Degradation
- 2 Acetyl-CoA <=> Acetoacetyl-CoA + CoA in the cytosol. Acetyl-CoA:acetyl-CoA C-acetyltransferase (EC 2.3.1.9), encoded by QJD73204.1 or QJD73204.1.

poly(ribitol phosphate) wall teichoic acid biosynthesis I (B. subtilis)
- UDP-N-acetyl-D-mannosamine + Undecaprenyl diphospho N-acetyl-glucosamine <=> N-Acetyl-beta-D-mannosaminyl-1,4-N-acetyl-D- glucosaminyldiphosphoundecaprenol + UDP in the cytosol. UDP-N-acetyl-D-mannosamine:N-acetyl-beta-D-glucosaminyldiphosphoundecaprenol beta-1,4-N-acetylmannosaminyltransferase (EC 2.4.1.187), encoded by QJD73123.1.

ketogluconate metabolism
- 2-Dehydro-D-gluconate + NADP <=> 2,5-diketo-D-gluconate + NADPH + H+ in the cytosol. 2-dehydro-D-gluconate:NADP+ 2-oxidoreductase (EC 1.1.1.274), encoded by QJD73243.1.

glycerol degradation I
- Glycerol [cytosol] <=> Glycerol [extracellular space]. glycerol transport in/out via diffusion reversible, encoded by QJD72611.1.

citrate lyase activation
- ATP + Dephospho-CoA => 2'-(5''-triphosphoribosyl)-3'-dephospho-CoA + Adenine in the cytosol. ATP:3'-dephospho-CoA 5-triphosphoribosyltransferase (EC 2.4.2.52, 2.7.8.25), encoded by QJD72785.1.

Riboflavin metabolism
- Riboflavin + ATP => FMN + ADP + H+ in the cytosol. ATP:riboflavin 5'-phosphotransferase (EC 2.7.1.26), encoded by QJD73470.1.
- ATP + FMN => PPi + FAD in the cytosol. ATP:FMN adenylyltransferase (EC 2.7.7.2), encoded by QJD73470.1.

Carbon fixation in photosynthetic organisms
- Sedoheptulose 1,7-bisphosphate <=> D-Erythrose4-phosphate + Glycerone-phosphate in the cytosol. Sedoheptulose 1,7-bisphosphate D-glyceraldehyde-3-phosphate-lyase (EC 4.1.2.-, 4.1.2.13), encoded by QJD73832.1.
- Phosphate + D-fructose-6-phosphate => H2O + Acetylphosphate + D-Erythrose4-phosphate in the cytosol. D-fructose-6-phosphate D-erythrose-4-phosphate-lyase (adding phosphate; acetyl-phosphate-forming) (EC 4.1.2.22), encoded by QJD73189.1.

Synthesis and degradation of ketone bodies
- H2O + Acetyl-CoA + Acetoacetyl-CoA => HMG-CoA + CoA + H+ in the cytosol. acetyl-CoA:acetoacetyl-CoA C-acetyltransferase (thioester-hydrolysing, carboxymethyl-forming) (EC 2.3.3.10, 4.1.3.5), encoded by QJD73206.1.

Pentose and glucuronate interconversions
- UTP + Glucose-1-phosphate => PPi + UDP-glucose in the cytosol. UTP:alpha-D-glucose-1-phosphate uridylyltransferase (EC 2.7.7.9), encoded by QJD73203.1.
- L-Lyxitol + NADP <=> L-Arabinose + NADPH + H+ in the cytosol. L-Arabitol:NADP+ 1-oxidoreductase (EC 1.1.1.21), encoded by QJD72801.1.

Aminoacyl-tRNA biosynthesis
- tRNA(Pro) + ATP + L-Proline => L-Prolyl-tRNA(Pro) + PPi + AMP + 2 H+ in the cytosol. L-Proline:tRNA(Pro) ligase (AMP-forming) (EC 6.1.1.15), encoded by QJD73461.1.

rubber biosynthesis
- Isopentenyldiphosphate + Farnesyldiphosphate => trans,trans,cis-Geranylgeranyl diphosphate + PPi + H+ in the cytosol. Farnesyl diphosphate:Isopentenyl diphosphate farnesyl cistransferase (EC 2.5.1.-), encoded by QJD73458.1.

Propanoate metabolism
- Propionyl-CoA + Phosphate <=> Propionyl phosphate + CoA in the cytosol. propanoyl-CoA:phosphate propanoyltransferase (EC 2.3.1.-, 2.3.1.222, 2.3.1.8), encoded by QJD73296.1.
- Propanal + NADH + H+ <=> Optal + NAD in the cytosol. Propane-1,3-diol:NAD+ 1-oxidoreductase (EC 1.1.1.1, 1.1.1.202), encoded by QJD73091.1 or QJD73148.1.

glycerol degradation V
- Glycerone + Phosphoenolpyruvate <=> Pyruvate + Glycerone-phosphate in the cytosol. Phosphoenolpyruvate:glycerone phosphotransferase (EC 2.7.1.121), encoded by QJD73217.1.

Glutathione metabolism
- Cys-Gly + H2O <=> Glycine + L-Cysteine in the cytosol. L-cysteinylglycine dipeptidase (EC 3.4.11.1, 3.4.11.2, 3.4.11.23), encoded by QJD73201.1.

heterolactic fermentation
- 6-Phospho-D-gluconate + NAD => NADH + CO2 + D-Ribulose5-phosphate in the cytosol. rxn11040 (EC 1.1.1.343, 1.1.1.44), encoded by QJD72860.1.

ATP biosynthesis
- ADP [cytosol] + Phosphate [cytosol] + 4 H+ [extracellular space] <=> H2O [cytosol] + ATP [cytosol] + 3 H+ [cytosol]. F(1)-ATPase (EC 3.6.3.14, 7.1.2.2), encoded by QJD73344.1 or QJD73345.1 or (QJD73347.1 and QJD73350.1 and QJD73349.1 and QJD73351.1 and QJD73348.1) or QJD73346.1.
- ADP [cytosol] + Phosphate [cytosol] + 4 H+ [extracellular space] => H2O [cytosol] + ATP [cytosol] + 3 H+ [cytosol]. coupling factors (F0, F1 and CF1) (EC 3.6.3.14, 7.1.2.2), no gene assigned.

D-Alanine metabolism
- L-Alanine <=> D-Alanine in the cytosol. alanine racemase (EC 5.1.1.1), encoded by QJD73002.1 or QJD72570.1.
- ATP + 2 D-Alanine => ADP + Phosphate + H+ + Ala-Ala in the cytosol. D-AlanineD-Alanine ligase (ADP-forming) (EC 6.3.2.4), encoded by QJD72708.1.

Citrate cycle (TCA cycle)
- L-Malate <=> H2O + Fumarate in the cytosol. (S)-malate hydro-lyase (fumarate-forming) (EC 4.2.1.2), encoded by QJD73535.1.

superpathway of methylglyoxal degradation
- D-Lactate + Ubiquinone-8 => Pyruvate + Ubiquinol-8 in the cytosol. D-lactate dehydrogenase (EC 1.1.-.-, 1.1.2.4, 1.1.5.-), encoded by QJD73159.1 or QJD72794.1.

aerobic respiration I (cytochrome c)
- NADH + H+ + Ubiquinone-8 => NAD + Ubiquinol-8 in the cytosol. dihydronicotinamide adenine dinucleotide-coenzyme Q reductase (EC 1.6.5.2, 1.6.5.3, 1.6.5.9), encoded by QJD73495.1.
- Succinate + Ubiquinone-8 <=> Fumarate + Ubiquinol-8 in the cytosol. fumarate reductase complex (i.e. FRD, involved in anaerobic respiration, repressed in aerobic respiration) (EC 1.3.5.1, 1.3.99.1), encoded by QJD73527.1 or QJD73036.1 or QJD73521.1.

ophiobolin F biosynthesis
- Isopentenyldiphosphate + Geranylgeranyl diphosphate => pendp + PPi + H+ in the cytosol. geranylgeranyl-diphosphate:isopentenyl-diphosphate transtransferase (EC 2.5.1.81), encoded by QJD72639.1.

Sulfur metabolism
- 3-phosphoadenylylsulfate + trdrd => Sulfite + Adenosine 3-5-bisphosphate + H+ + trdox in the cytosol. adenosine 3',5'-bisphosphate,sulfite:oxidized-thioredoxin oxidoreductase (3'-phosphoadenosine-5'-phosphosulfate -forming) (EC 1.8.4.8), encoded by QJD72881.1 or QJD72447.1.

enterobacterial common antigen biosynthesis
- UDP-N-acetylglucosamine + Undecaprenylphosphate <=> UMP + Undecaprenyl diphospho N-acetyl-glucosamine in the cytosol. UDP-N-acetyl-D-glucosamine:undecaprenyl-phosphate N-acetyl-D-glucosamine phosphotransferase (EC 2.7.8.33), encoded by QJD73253.1.

Valine, leucine and isoleucine degradation
- Acetyl-CoA + Propionyl-CoA <=> 2-Methylacetoacetyl-CoA + CoA in the cytosol. acetyl-CoA:propanoyl-CoA 2-C-acetyltransferase (EC 2.3.1.16, 2.3.1.9), encoded by QJD73204.1.

Glycerolipid metabolism
- ATP + Glycerol => ADP + H+ + Glycerol-3-phosphate in the cytosol. ATP:glycerol 3-phosphotransferase (EC 2.7.1.30), encoded by QJD72951.1.
- NAD + Glycerol <=> NADH + H+ + D-Glyceraldehyde in the cytosol. Glycerol:NAD+ oxidoreductase (EC 1.1.1.-, 1.1.1.1, 1.1.1.21), encoded by QJD73091.1 or QJD73148.1.

Benzoate degradation
- 4-Carboxymuconolactone + H+ => 3-oxoadipate-enol-lactone + CO2 in the cytosol. 4-Carboxymuconolactone carboxy-lyase (EC 4.1.1.44), encoded by QJD73918.1.

Carbon fixation pathways in prokaryotes
- FADH2 + Fumarate => FAD + Succinate + H+ in the cytosol. Succinate:(acceptor) oxidoreductase (EC 1.3.99.1), encoded by QJD73527.1 or QJD73036.1 or QJD73521.1.

Lipopolysaccharide biosynthesis
- UDP-N-acetylglucosamine + H+ + HMA => UDP-3-O-(beta-hydroxymyristoyl)-N-acetylglucosamine + ACP in the cytosol. (R)-3-Hydroxytetradecanoly-[acyl-carrier-protein]:UDP-N-acetyl-glucosamine 3-O-(3-hydroxytetradecanoyl)transferase (EC 2.3.1.129), encoded by QJD73424.1 or QJD73730.1.

9-decynoate biosynthesis
- ATP + Decanoate + ACP => PPi + AMP + H+ + Decanoyl-ACP in the cytosol. acyl-[acyl-carrier-protein] synthetase  (n-C10:0) (EC 6.2.1.20), encoded by QJD73424.1 or QJD73730.1.

sedoheptulose bisphosphate bypass
- Sedoheptulose7-phosphate + ATP => ADP + H+ + Sedoheptulose 1,7-bisphosphate in the cytosol. ATP:Sedoheptulose 7-phosphate 1-phosphotransferase (EC 2.7.1.11), encoded by QJD73657.1.

pentose phosphate pathway (oxidative branch) I
- NADP + D-glucose-6-phosphate <=> NADPH + H+ + 6-phospho-D-glucono-1-5-lactone in the cytosol. D-glucose-6-phosphate:NADP+ 1-oxidoreductase (EC 1.1.1.363, 1.1.1.49), encoded by QJD72456.1.

thiamine diphosphate biosynthesis I (E. coli)
- (2R,5Z)-4-methyl-5-[2-(phosphonatooxy)ethylidene]-2,5-dihydro-1,3-thiazole-2-carboxylate + 2 H+ + 4-Amino-2-methyl-5-diphosphomethylpyrimidine => CO2 + PPi + Thiamine phosphate in the cytosol. thiamin phosphate synthase (EC 2.5.1.3), encoded by QJD72942.1.

Nitrogen metabolism
- Carbamate + 2 H+ => CO2 + NH3 in the cytosol. carbamate hydro-lyase (EC 3.5.1.110, 4.2.1.104), no gene assigned.

Lysine degradation
- 2-Oxo-6-aminocaproate => delta1-Piperideine-2-carboxylate + H2O + H+ in the cytosol. 6-Amino-2-oxohexanoate cyclation, no gene assigned.

Valine, leucine and isoleucine biosynthesis
- 2-isopropyl-3-oxosuccinate + H+ => 4MOP + CO2 in the cytosol. 2-Oxo-4-methyl-3-carboxypentanoate decarboxylation, no gene assigned.

Tryptophan metabolism
- 2-Amino-3-carboxymuconate semialdehyde => Quinolinate + H2O in the cytosol. rxn02989, no gene assigned.

L-lysine degradation VII
- H2O2 + 2-Oxo-6-aminocaproate => 5-Aminopentanoate + H2O + CO2 in the cytosol. RXN-8243, no gene assigned.

superpathway of chorismate metabolism
- 1-4-Dihydroxy-2-naphthoate + Farnesylfarnesylgeraniol => CO2 + PPi + 2-Demethylmenaquinol 8 in the cytosol. 1,4-dihydroxy-2-naphthoate octaprenyltransferase (EC 2.5.1.74), no gene assigned.
- S-Adenosyl-L-methionine + 2-Octaprenyl-3-methyl-5-hydroxy-6-methoxy-1,4-benzoquinone => S-Adenosyl-homocysteine + H+ + Ubiquinol-8 in the cytosol. 5-demethylubiquinone-8 methyltransferase (EC 2.1.1.64), no gene assigned.

glycine betaine biosynthesis IV (from glycine)
- Dimethylglycine + S-Adenosyl-homocysteine + H+ => Sarcosine + S-Adenosyl-L-methionine in the cytosol. S-adenosyl-L-methionine:sarcosine N-methyltransferase (EC 2.1.1.-, 2.1.1.156, 2.1.1.157), no gene assigned.

choline-O-sulfate degradation
- H2O + Choline sulfate => Sulfate + H+ + Choline in the cytosol. Choline sulfate sulfohydrolase (EC 3.1.6.6), no gene assigned.

pyridoxal 5'-phosphate biosynthesis II
- L-Glutamine + ribose-5-phosphate + Glyceraldehyde3-phosphate => 3 H2O + Phosphate + Pyridoxal phosphate + L-Glutamate + H+ in the cytosol. pyridoxal 5'-phosphate synthase (glutamine hydrolyzing) (EC 4.3.3.6), no gene assigned.

mixed acid fermentation
- Phosphate + Oxaloacetate => Phosphoenolpyruvate + H2CO3 in the cytosol. phosphate:oxaloacetate carboxy-lyase (phosphorylating) (EC 4.1.1.31), no gene assigned.

L-methionine biosynthesis I
- Dehydroalanine => 2-iminiopropanoate in the cytosol. rxn41492_c0, no gene assigned.
- H2O + 2-iminiopropanoate => NH3 + Pyruvate in the cytosol. rxn44493_c0, no gene assigned.

L-cysteine degradation II
- L-Cysteine => H+ + H2S + Dehydroalanine in the cytosol. rxn47875_c0, no gene assigned.